Nucleotide Metabolism in an organism or community that the file does not name
Subsystem of C2M11 (sirno/niche_expansion_data), a genome-scale metabolic model of an organism or community that the file does not name. It holds 3 reactions and 2 genes.
The model file names no subsystems; reactions are grouped by the subsystem or pathway that their identifiers have in BiGG, VMH, KEGG or MetaCyc, so a group may be only a fragment of its pathway.

- H+ + H2O + 5-Methylcytosine <-> Ammonium + Thymine in the cytosol. 5-Methylcytosine aminohydrolase (EC 3.5.4.1), encoded by SEED_fig_6666666_304725_peg_483.
- NADP+ -> NMN + 3',5'-cyclic adenosine monophosphate-2'-phosphate in the cytosol. Nicotinamide adenine dinucleotide phosphate cyclase, encoded by SEED_fig_6666666_304725_peg_892.
- H2O + 3',5'-cyclic adenosine monophosphate-2'-phosphate -> CAMP + H+ + Phosphate in the cytosol. 3',5'-cyclic adenylate-2'-phosphate 2'-phosphatase, no gene assigned.

Genes: SEED_fig_6666666_304725_peg_483, SEED_fig_6666666_304725_peg_892